Valine, leucine, and isoleucine metabolism in Latilactobacillus curvatus
Subsystem of Latilactobacillus_curvatus_ELA214061_testmultiplegenomes (TheMEMOLab/SalmonMicrobialGenomeAtlas_SMGA), a genome-scale metabolic model of Latilactobacillus curvatus. It holds 3 reactions and 4 genes.

1. pyruvatethiamin diphosphate acetaldehydetransferase (ACLS_a)
   H+ + Pyruvate + Thiamine diphosphate => CO2 + Hydroxy ethyl Thiamin diphosphate  (cytosol)
   Genes: Latilactobacillus_curvatus_ELA214061__testmultiplegenomes.RAST.CDS.680 or (Latilactobacillus_curvatus_ELA214061__testmultiplegenomes.RAST.CDS.919 and Latilactobacillus_curvatus_ELA214061__testmultiplegenomes.RAST.CDS.918)

2. Lipoamide synthase (LPAMS)
   S-Acetyldihydrolipoamide + Thiamine diphosphate => Hydroxy ethyl Thiamin diphosphate + lipoamide  (cytosol)
   Genes: Latilactobacillus_curvatus_ELA214061__testmultiplegenomes.RAST.CDS.918 and Latilactobacillus_curvatus_ELA214061__testmultiplegenomes.RAST.CDS.919

3. 2-Methylacetyl-CoA thiolase (MACCOAT), EC 2.3.1.16, 2.3.1.9
   2-methylacetoacetyl-CoA(4-) + CoA => Acetyl-CoA + Propanoyl-CoA  (cytosol)
   Genes: Latilactobacillus_curvatus_ELA214061__testmultiplegenomes.RAST.CDS.1357